Fatty acid activation in an organism or community that the file does not name
Subsystem of SRR9274743.asm1 (Gibbons-Lab/2021_microbiome_course_data), a genome-scale metabolic model of an organism or community that the file does not name. It holds 7 reactions and 7 genes.
The model file names no subsystems; reactions are grouped by the subsystem or pathway that their identifiers have in BiGG, VMH, KEGG or MetaCyc, so a group may be only a fragment of its pathway.

1. Fatty acid  CoA ligase  hexadecanoate (FACOAL160), EC 6.2.1.3
   ATP + CoA + Hexadecanoate (n-C16:0) -> AMP + Palmitoyl-CoA (n-C16:0CoA) + Diphosphate  (cytosol)
   Genes: k141_1192_32 or k141_1259_25 or k141_1362_41 or k141_14_30 or k141_1816_18 or k141_1828_9 or k141_594_39

2. Fatty acid  CoA ligase  hexadecenoate (FACOAL161)
   ATP + CoA + Hexadecenoate (n-C16:1) -> AMP + Hexadecenoyl-CoA (n-C16:1CoA) + Diphosphate  (cytosol)
   Genes: k141_1192_32 or k141_1259_25 or k141_1362_41 or k141_14_30 or k141_1828_9 or k141_594_39

3. Fatty acid  CoA ligase  octadecanoate (FACOAL180), EC 6.2.1.3
   ATP + CoA + Octadecanoate (n-C18:0) -> AMP + Diphosphate + Stearoyl-CoA (n-C18:0CoA)  (cytosol)
   Genes: k141_1259_25 or k141_1362_41 or k141_14_30 or k141_1816_18 or k141_1828_9 or k141_594_39

4. Fatty acid  CoA ligase  octadecenoate (FACOAL181)
   ATP + CoA + Octadecenoate (n-C18:1) -> AMP + Octadecenoyl-CoA (n-C18:1CoA) + Diphosphate  (cytosol)
   Genes: k141_1192_32 or k141_1259_25 or k141_1362_41 or k141_14_30 or k141_1828_9 or k141_594_39

5. Fatty-acid--CoA ligase (FACOAL1812)
   ATP + CoA + Vaccenic acid -> AMP + Diphosphate + Vaccenyl coenzyme A  (cytosol)
   Genes: k141_1259_25 or k141_14_30 or k141_594_39

6. Linoleic acid:CoA ligase (AMP-forming) (FACOAL1821), EC 6.2.1.3
   ATP + CoA + Linoleic acid (all cis C18:2) n-6 -> AMP + Linoleic coenzyme A + Diphosphate  (cytosol)
   Genes: k141_1259_25 or k141_1362_41 or k141_14_30 or k141_1828_9 or k141_594_39

7. Fatty-acid--CoA ligase (octanoate) (FACOAL80), EC 6.2.1.3
   ATP + CoA + Octanoate (n-C8:0) -> AMP + Octanoyl-CoA (n-C8:0CoA) + Diphosphate  (cytosol)
   Genes: k141_1259_25 or k141_1362_41 or k141_14_30 or k141_1828_9 or k141_594_39

Genes: k141_1192_32, k141_1259_25, k141_1362_41, k141_14_30, k141_1816_18, k141_1828_9, k141_594_39